reannotated_base_v3 (JBEI/OMG): Phosphonate and phosphinate metabolism
Organism: an organism or community that the file does not name
5 reactions and 2 genes.
The model file names no subsystems; reactions are grouped by the subsystem or pathway that their identifiers have in BiGG, VMH, KEGG or MetaCyc, so a group may be only a fragment of its pathway.

1. 2-Phosphonoacetaldehyde phosphonohydrolase, EC 3.11.1.1
   H2O + Phosphonoacetaldehyde <-> Phosphate + Acetaldehyde  (cytosol)
   Genes: Pd630_LPD07972 or Pd630_LPD01960
   Rhea 18908; KEGG R00747

2. rxn02963, EC 1.1.99.-
   Ciliatine <-> 1-Hydroxy-2-aminoethylphosphonate  (cytosol)
   KEGG R04249

3. RXN0-6732.c, EC 2.7.8.37
   ATP + MePn <-> Adenine + RPnTP  (cytosol)
   KEGG R10185

4. RXN0-6733.c, EC 3.6.1.63
   H2O + RPnTP <-> PPi + PRPn  (cytosol)
   KEGG R10186

5. alpha-D-ribose-1-methylphosphonate-5-phosphate C-P-lyase (methane forming), EC 4.7.1.1
   PRPn <-> Methane + 5-phospho-alpha-D-ribosyl 1,2-cyclic phosphate  (cytosol)
   Rhea 34710; KEGG R10204